G62_carveme (liaochen1988/Deep_learning_metabolomics_Sergei): Valine, leucine, and isoleucine metabolism
Organism: an organism or community that the file does not name
7 reactions and 5 genes.
The model file names no subsystems; reactions are grouped by the subsystem or pathway that their identifiers have in BiGG, VMH, KEGG or MetaCyc, so a group may be only a fragment of its pathway.

- H+ + 2 Pyruvate -> (S)-2-Acetolactate + CO2 in the cytosol. Acetolactate synthase (EC 2.2.1.6), encoded by FOGANPOJ_00356.
- (R)-2,3-Dihydroxy-3-methylbutanoate + NADP+ <-> (S)-2-Acetolactate + H+ + NADPH in the cytosol. Ketol-acid reductoisomerase (2,3-dihydroxy-3-methylbutanoate) (EC 1.1.1.383, 1.1.1.86), encoded by FOGANPOJ_00153 or FOGANPOJ_00154.
- (R)-2,3-Dihydroxy-3-methylbutanoate -> 3-Methyl-2-oxobutanoate + H2O in the cytosol. Dihydroxy-acid dehydratase (2,3-dihydroxy-3-methylbutanoate) (EC 4.2.1.9), encoded by FOGANPOJ_00638.
- L-Threonine -> 2-Oxobutanoate + Ammonium in the cytosol. L-threonine deaminase (EC 4.3.1.19), encoded by FOGANPOJ_01845.
- 2-Oxobutanoate + H+ + Pyruvate -> (S)-2-Aceto-2-hydroxybutanoate + CO2 in the cytosol. 2-aceto-2-hydroxybutanoate synthase (EC 2.2.1.6), encoded by FOGANPOJ_00356.
- (S)-2-Aceto-2-hydroxybutanoate + H+ + NADPH <-> (R)-2,3-Dihydroxy-3-methylpentanoate + NADP+ in the cytosol. Ketol-acid reductoisomerase (2-Acetolactate) (EC 1.1.1.86), encoded by FOGANPOJ_00153 or FOGANPOJ_00154.
- (R)-2,3-Dihydroxy-3-methylpentanoate -> (S)-3-Methyl-2-oxopentanoate + H2O in the cytosol. Dihydroxy-acid dehydratase (2,3-dihydroxy-3-methylpentanoate) (EC 4.2.1.9), encoded by FOGANPOJ_00638.

Genes: FOGANPOJ_00356, FOGANPOJ_00638, FOGANPOJ_00153, FOGANPOJ_00154, FOGANPOJ_01845